Histidine metabolism in Atopobiaceae bacterium UBA1025
Subsystem of 1951451.0 (lanl/friendlyNets), a genome-scale metabolic model of Atopobiaceae bacterium UBA1025. It holds 8 reactions and 8 genes.
The model file names no subsystems; reactions are grouped by the subsystem or pathway that their identifiers have in BiGG, VMH, KEGG or MetaCyc, so a group may be only a fragment of its pathway.

reaction | equation | compartment | EC | gene rule | PMID
rxn02320_c0: 5-Amino-2-oxopentanoate:2-oxoglutarate aminotransferase | L-histidinol-phosphate + 2-Oxoglutarate <=> imidazole acetol-phosphate + L-Glutamate | cytosol | 2.6.1.9 | MCR4870593.1 | -
rxn00789_c0: 1-(5-phospho-D-ribosyl)-ATP:diphosphate phospho-alpha-D-ribosyl-transferase | ATP + PRPP => Phosphoribosyl-ATP + PPi + H+ | cytosol | 2.4.2.17 | MCR4870595.1 or MCR4870595.1 | -
rxn02159_c0: L-Histidinol:NAD+ oxidoreductase | L-Histidinol + NAD <=> L-Histidinal + NADH + H+ | cytosol | 1.1.1.23 | MCR4870594.1 | -
rxn00863_c0: L-Histidinal:NAD+ oxidoreductase | H2O + NAD + L-Histidinal => L-Histidine + NADH + 2 H+ | cytosol | 1.1.1.23 | MCR4870594.1 | -
rxn02835_c0: 1-(5-phospho-D-ribosyl)-AMP 1,6-hydrolase | Phosphoribosyl-AMP + H2O <=> phosphoribosylformiminoaicar-phosphate | cytosol | 3.5.4.19 | MCR4870588.1 | -
rxn03175_c0: N-(5'-Phospho-D-ribosylformimino)-5-amino-1- (5''-phospho-D-ribosyl)-4-imidazolecarboxamide ketol-isomerase | H+ + phosphoribosylformiminoaicar-phosphate <=> phosphoribulosylformimino-AICAR-phosphate | cytosol | 5.3.1.16 | MCR4870590.1 | -
rxn03135_c0: Imidazole-glycerol-3-phosphate synthase | L-Glutamine + phosphoribulosylformimino-AICAR-phosphate => D-erythro-imidazol-glycerol-phosphate + L-Glutamate + 2 H+ + AICAR | cytosol | 2.4.2.-, 4.1.3.-, 4.3.2.10 | MCR4870589.1 or MCR4870591.1 | -
rxn02473_c0: D-erythro-1-(Imidazol-4-yl)glycerol 3-phosphate hydro-lyase | D-erythro-imidazol-glycerol-phosphate => H2O + imidazole acetol-phosphate | cytosol | 4.2.1.19 | MCR4870592.1 | -